Methionine and cysteine metabolism in Shigella flexneri K 218
Subsystem of AGORA2 Shigella flexneri K 218, a genome-scale metabolic model of Shigella flexneri K 218, version 2.01. It holds 18 reactions and 19 genes.

reaction | equation | compartment | EC | gene rule | PMID
Methyltransferase | 5 Methyltetrahydropteroyltri L glutamate + S-Adenosyl-L-homocysteine + H+ <-> S-Adenosyl-L-methionine + Tetrahydropteroyltri L glutamate | cytosol | 2.1.1.- | SFK218_RS23430 | -
S-adenosylhomocysteine nucleosidase reversible | S-Adenosyl-L-homocysteine + H2O <-> Adenine + S-Ribosyl-L-homocysteine | cytosol | 3.2.2.9 | SFK218_RS02520 and SFK218_RS02520 | -
S-ribosylhomocysteine cleavage enzyme | S-Ribosyl-L-homocysteine -> 4,5-dihydroxy-2,3-pentanedione + L-homocysteine | cytosol | 4.4.1.21 | SFK218_RS18500 | -
Cystathionine Beta-Synthase | L-homocysteine + L-serine -> L-cystathionine + H2O | cytosol | 4.2.1.22 | 766146.3.3474_5.peg or 766146.3.3483_7.peg | -
cystathionine b-lyase | L-cystathionine + H2O -> L-homocysteine + Ammonium + Pyruvate | cytosol | 4.4.1.8 | 766146.3.4100_18.peg | -
Methionine Synthase | 5-Methyltetrahydrofolate + L-homocysteine -> H+ + L-methionine + 5,6,7,8-Tetrahydrofolate | cytosol | 2.1.1.13 | 766146.3.4500.peg | -
Methionine Adenosyltransferase | ATP + H2O + L-methionine -> S-Adenosyl-L-methionine + phosphate + Diphosphate | cytosol | 2.5.1.6 | SFK218_RS19785 | -
L-methionine-S-oxide reductase, reversible | L-Methionine Sulfoxide + Reduced thioredoxin <-> H2O + L-methionine + Oxidized thioredoxin | cytosol | 1.8.4.13, 1.8.4.14 | SFK218_RS00815 | -
cysteine synthase (Thiosulfate) | O-Acetyl-L-serine + Reduced thioredoxin + thiosulfate(2-) <-> Acetate + L-cysteine + H+ + Sulfite + Oxidized thioredoxin | cytosol | 2.5.1.47 | SFK218_RS17105 | -
O-Acetyl-L-homoserine succinate-lyase (adding cysteine) | O-Acetyl-L-homoserine + L-cysteine -> Acetate + L-cystathionine + H+ | cytosol | 2.5.1.48 | 766146.3.4584.peg | -
O-succinylhomoserine lyase reversible | L-cysteine + O-Succinyl-L-homoserine <-> L-cystathionine + H+ + Succinate | cytosol | 4.2.99.9 | SFK218_RS22725 | -
O-succinylhomoserine lyase (elimination), reversible | H2O + O-Succinyl-L-homoserine <-> 2-Oxobutanoate + H+ + Ammonium + Succinate | cytosol | 4.2.99.9 | SFK218_RS22725 | -
5 methyltetrahydropteroyltriglutamate homocysteine S methyltransferase | 5 Methyltetrahydropteroyltri L glutamate + L-homocysteine -> L-methionine + Tetrahydropteroyltri L glutamate | cytosol | 2.1.1.14 | 766146.3.4724_18.peg | -
homoserine O-succinyltransferase | L-homoserine + Succinyl-CoA -> CoA + O-Succinyl-L-homoserine | cytosol | 2.3.1.46 | 766146.3.4513.peg | -
RE3009C | Phosphoadenosine phosphosulfate + Reduced thioredoxin -> 2 H+ + adenosine 3,5-bismonophosphate(4-) + Sulfite + Oxidized thioredoxin | cytosol | - | unknown gene and SFK218_RS18935 | -
Serine acetyltransferase (EC 2.3.1.30) | Acetyl-CoA + L-serine -> O-Acetyl-L-serine + CoA | cytosol | 2.3.1.30 | 766146.3.5056_1.peg | -
cysteine synthase | O-Acetyl-L-serine + Hydrogen sulfide -> Acetate + L-cysteine + H+ | cytosol | 2.5.1.47 | 766146.3.3474_5.peg or 766146.3.3483_7.peg | -
L-Serine Ammonia-Lyase Ec:4.3.1.17 | L-serine -> Ammonium + Pyruvate | cytosol | 4.3.1.17 | (SFK218_RS19115 or SFK218_RS11610 or SFK218_RS20750) and (SFK218_RS20750 or SFK218_RS19115 or SFK218_RS11610) | -

Genes: SFK218_RS23430, SFK218_RS02520, 766146.3.3474_5.peg, 766146.3.3483_7.peg, SFK218_RS17105, 766146.3.4100_18.peg, 766146.3.4513.peg, SFK218_RS19785, 766146.3.4584.peg, 766146.3.4500.peg, SFK218_RS00815, 766146.3.4724_18.peg, SFK218_RS18935, SFK218_RS18500, 766146.3.5056_1.peg, SFK218_RS22725, SFK218_RS19115, SFK218_RS11610, SFK218_RS20750